One subsystem of P_copri_DSM18205 (cumbof/muODE), a genome-scale metabolic model of an organism or community that the file does not name: 7 reactions and 3 genes.

reaction | equation | compartment | EC | gene rule | PMID
L-Arginine iminohydrolase | H2O + L-Arginine → NH3 + Citrulline | cytosol | 3.5.3.6 | - | -
glutamine racemase | L-Glutamine ⇌ D-Glutamine | cytosol | 5.1.1.10, 5.1.1.1 | NZ_GG662006_1_159 or NZ_GG662013_1_95 | -
serine racemase | L-Serine ⇌ D-Serine | cytosol | 5.1.1.10, 5.1.1.1 | NZ_GG662006_1_159 or NZ_GG662013_1_95 | -
ornithine racemase | Ornithine ⇌ D-Ornithine | cytosol | 5.1.1.10, 5.1.1.1 | NZ_GG662006_1_159 or NZ_GG662013_1_95 | -
2-Amino-3-mercaptopropionic acid racemase | L-Cysteine ⇌ D-Cysteine | cytosol | 5.1.1.10, 5.1.1.1 | NZ_GG662006_1_159 or NZ_GG662013_1_95 | -
Carbamoyl-phosphate:L-ornithine carbamoyltransferase | Carbamoylphosphate + Ornithine → Phosphate + H+ + Citrulline | cytosol | 2.1.3.3 | NZ_GG662007_1_551 | -
amino-acid racemase | L-Amino acid ⇌ D-Amino acid | cytosol | 5.1.1.10, 5.1.1.1 | NZ_GG662006_1_159 or NZ_GG662013_1_95 | -

Genes: NZ_GG662006_1_159, NZ_GG662013_1_95, NZ_GG662007_1_551

Subsystem: L-ornithine degradation II (Stickland reaction)